A KEGG organism pathway
Organism: Flavobacterium psychrophilum V4-24 (Prokaryotes > Bacteria > Bacteroidota > Flavobacterium)
Derived from the reference map by orthology, which does not show that the pathway is active here.
Only part of this genome's gene assignments is listed here.

Reaction sequence 1
1. Pyruvate => (S)-2-Acetolactate. (S)-2-Acetolactate + CO2 <=> 2 Pyruvate (R00226, EC 2.2.1.6). Catalysed by acetolactate synthase I/II/III large subunit: IA04_02150; acetolactate synthase I/III small subunit: IA04_02145.
2. (S)-2-Acetolactate <=> 3-Hydroxy-3-methyl-2-oxobutanoic acid (R05071, EC 1.1.1.86). Catalysed by ketol-acid reductoisomerase: IA04_02140.
3. 3-Hydroxy-3-methyl-2-oxobutanoic acid => (R)-2,3-Dihydroxy-3-methylbutanoate. (R)-2,3-Dihydroxy-3-methylbutanoate + NADP+ <=> 3-Hydroxy-3-methyl-2-oxobutanoic acid + NADPH + H+ (R04440, EC 1.1.1.86). Catalysed by ketol-acid reductoisomerase: IA04_02140.
- Alternative to steps 2-3: (S)-2-Acetolactate => (R)-2,3-Dihydroxy-3-methylbutanoate. (R)-2,3-Dihydroxy-3-methylbutanoate + NADP+ <=> (S)-2-Acetolactate + NADPH + H+ (R04439, EC 1.1.1.86). Catalysed by ketol-acid reductoisomerase: IA04_02140.
4. (R)-2,3-Dihydroxy-3-methylbutanoate => 3-Methyl-2-oxobutanoic acid. (R)-2,3-Dihydroxy-3-methylbutanoate <=> 3-Methyl-2-oxobutanoic acid + H2O (R04441, EC 4.2.1.9). Catalysed by dihydroxy-acid dehydratase: IA04_02155.
5. 3-Methyl-2-oxobutanoic acid <=> L-Valine. L-Valine + 2-Oxoglutarate <=> 3-Methyl-2-oxobutanoic acid + L-Glutamate (R01214, EC 2.6.1.42). Catalysed by branched-chain amino acid aminotransferase: IA04_02160, IA04_08380, IA04_09795.
6. New starting compound: 2-Oxobutanoate => (S)-2-Aceto-2-hydroxybutanoate. Pyruvate + 2-Oxobutanoate <=> (S)-2-Aceto-2-hydroxybutanoate + CO2 (R08648, EC 2.2.1.6). Catalysed by acetolactate synthase I/II/III large subunit: IA04_02150; acetolactate synthase I/III small subunit: IA04_02145.
7. (S)-2-Aceto-2-hydroxybutanoate <=> (R)-3-Hydroxy-3-methyl-2-oxopentanoate (R05069, EC 1.1.1.86). Catalysed by ketol-acid reductoisomerase: IA04_02140.
8. (R)-3-Hydroxy-3-methyl-2-oxopentanoate => (R)-2,3-Dihydroxy-3-methylpentanoate. (R)-2,3-Dihydroxy-3-methylpentanoate + NADP+ <=> (R)-3-Hydroxy-3-methyl-2-oxopentanoate + NADPH + H+ (R05068, EC 1.1.1.86). Catalysed by ketol-acid reductoisomerase: IA04_02140.
9. (R)-2,3-Dihydroxy-3-methylpentanoate => (S)-3-Methyl-2-oxopentanoic acid. (R)-2,3-Dihydroxy-3-methylpentanoate <=> (S)-3-Methyl-2-oxopentanoic acid + H2O (R05070, EC 4.2.1.9). Catalysed by dihydroxy-acid dehydratase: IA04_02155.
10. (S)-3-Methyl-2-oxopentanoic acid <=> L-Isoleucine. L-Isoleucine + 2-Oxoglutarate <=> (S)-3-Methyl-2-oxopentanoic acid + L-Glutamate (R02199, EC 2.6.1.42). Catalysed by branched-chain amino acid aminotransferase: IA04_02160, IA04_08380, IA04_09795.

Reaction sequence 2
1. Oxaloacetate + Acetyl-CoA => Citrate. Citrate + CoA <=> Acetyl-CoA + H2O + Oxaloacetate (R00351, EC 2.3.3.1). Catalysed by citrate synthase: gltA (IA04_06180).
2. Citrate => Isocitrate. Citrate <=> cis-Aconitate + H2O (R01325, EC 4.2.1.3). Catalysed by aconitate hydratase: IA04_05450. Then: Isocitrate <=> cis-Aconitate + H2O (R01900, EC 4.2.1.3). Catalysed by aconitate hydratase: IA04_05450. Alternatively: Citrate <=> Isocitrate (R01324, EC 4.2.1.3). Catalysed by aconitate hydratase: IA04_05450.
3. Isocitrate => 2-Oxoglutarate. Isocitrate + NADP+ <=> Oxalosuccinate + NADPH + H+ (R01899, EC 1.1.1.42). Catalysed by isocitrate dehydrogenase: IA04_09065. Then: Oxalosuccinate <=> 2-Oxoglutarate + CO2 (R00268, EC 1.1.1.42). Catalysed by isocitrate dehydrogenase: IA04_09065. Alternatively: Isocitrate + NADP+ <=> 2-Oxoglutarate + CO2 + NADPH + H+ (R00267, EC 1.1.1.42). Catalysed by isocitrate dehydrogenase: IA04_09065.

Further reactions
- N-Acetyl-L-glutamate 5-semialdehyde => N-Acetylornithine. N-Acetylornithine + 2-Oxoglutarate <=> N-Acetyl-L-glutamate 5-semialdehyde + L-Glutamate (R02283, EC 2.6.1.11). Catalysed by acetylornithine/N-succinyldiaminopimelate aminotransferase: IA04_08530.
- L-Aspartate => 4-Phospho-L-aspartate. ATP + L-Aspartate <=> ADP + 4-Phospho-L-aspartate (R00480, EC 2.7.2.4). Catalysed by aspartate kinase: IA04_01380.
- 4-Phospho-L-aspartate => L-Aspartate 4-semialdehyde. L-Aspartate 4-semialdehyde + Orthophosphate + NADP+ <=> 4-Phospho-L-aspartate + NADPH + H+ (R02291, EC 1.2.1.11). Catalysed by aspartate-semialdehyde dehydrogenase: IA04_02530.
- Links 2-Oxoglutarate + L-Phenylalanine and L-Glutamate + Phenylpyruvate. L-Phenylalanine + 2-Oxoglutarate <=> Phenylpyruvate + L-Glutamate (R00694, EC 2.6.1.1). Catalysed by aspartate aminotransferase: IA04_01960, IA04_08145.
- Links 2-Oxoglutarate + L-Tyrosine and L-Glutamate + 3-(4-Hydroxyphenyl)pyruvate. L-Tyrosine + 2-Oxoglutarate <=> 3-(4-Hydroxyphenyl)pyruvate + L-Glutamate (R00734, EC 2.6.1.1). Catalysed by aspartate aminotransferase: IA04_01960, IA04_08145.
- 2-Oxoglutarate => Succinyl-CoA. 2-Oxoglutarate + CoA + NAD+ <=> Succinyl-CoA + CO2 + NADH + H+ (R08549, EC 1.2.1.105). Catalysed by 2-oxoglutarate dehydrogenase E1 component: IA04_11830; dihydrolipoyl dehydrogenase: IA04_03450, IA04_08350; 2-oxoglutarate dehydrogenase E2 component (dihydrolipoamide succinyltransferase): IA04_02875, IA04_11835.
- 2-Oxoadipate => Glutaryl-CoA. 2-Oxoadipate + CoA + NAD+ <=> Glutaryl-CoA + CO2 + NADH + H+ (R01933, EC 1.2.1.-). Catalysed by dihydrolipoyl dehydrogenase: IA04_03450, IA04_08350; 2-oxoglutarate dehydrogenase E2 component (dihydrolipoamide succinyltransferase): IA04_02875, IA04_11835.
- Pyruvate => Acetyl-CoA. Pyruvate + CoA + NAD+ <=> Acetyl-CoA + CO2 + NADH + H+ (R00209, EC 1.2.1.104). Catalysed by pyruvate dehydrogenase E1 component subunit alpha: IA04_06570; pyruvate dehydrogenase E1 component subunit beta: IA04_01570; dihydrolipoyl dehydrogenase: IA04_03450, IA04_08350; pyruvate dehydrogenase E2 component (dihydrolipoyllysine-residue acetyltransferase): IA04_06565.
- 3-Methyl-2-oxobutanoic acid => 2-Methylpropanoyl-CoA. 3-Methyl-2-oxobutanoic acid + CoA + NAD+ <=> 2-Methylpropanoyl-CoA + CO2 + NADH + H+ (R01210, EC 1.2.1.25). Catalysed by dihydrolipoyl dehydrogenase: IA04_03450, IA04_08350; 2-oxoisovalerate dehydrogenase E1 component: IA04_04765.
- 2-Oxobutanoate <=> (S)-2-Aminobutanoate. (S)-2-Aminobutanoate + 2-Oxoglutarate <=> 2-Oxobutanoate + L-Glutamate (R10991, EC 2.6.1.42). Catalysed by branched-chain amino acid aminotransferase: IA04_02160, IA04_08380, IA04_09795.
- (S)-3-Methyl-2-oxopentanoic acid => (S)-2-Methylbutanoyl-CoA. (S)-3-Methyl-2-oxopentanoic acid + CoA + NAD+ <=> (S)-2-Methylbutanoyl-CoA + CO2 + NADH + H+ (R03171, EC 1.2.1.25). Catalysed by dihydrolipoyl dehydrogenase: IA04_03450, IA04_08350; 2-oxoisovalerate dehydrogenase E1 component: IA04_04765.
- Oxaloacetate <=> L-Aspartate. L-Aspartate + 2-Oxoglutarate <=> Oxaloacetate + L-Glutamate (R00355, EC 2.6.1.1). Catalysed by aspartate aminotransferase: IA04_01960, IA04_08145.
- 4-Methyl-2-oxopentanoate <=> L-Leucine. L-Leucine + 2-Oxoglutarate <=> 4-Methyl-2-oxopentanoate + L-Glutamate (R01090, EC 2.6.1.42). Catalysed by branched-chain amino acid aminotransferase: IA04_02160, IA04_08380, IA04_09795.
- 4-Methyl-2-oxopentanoate => 3-Methylbutanoyl-CoA. 4-Methyl-2-oxopentanoate + CoA + NAD+ <=> 3-Methylbutanoyl-CoA + CO2 + NADH + H+ (R01651, EC 1.2.1.25). Catalysed by dihydrolipoyl dehydrogenase: IA04_03450, IA04_08350; 2-oxoisovalerate dehydrogenase E1 component: IA04_04765.
- Links 2-Oxo-5-methylthiopentanoic acid and Homomethionine. 2-Oxo-5-methylthiopentanoic acid + L-Amino acid <=> Homomethionine + 2-Oxo acid (R08622, EC 2.6.1.-). Catalysed by branched-chain amino acid aminotransferase: IA04_02160, IA04_08380, IA04_09795.
- Links 2-Oxo-6-methylthiohexanoic acid and Dihomomethionine. 2-Oxo-6-methylthiohexanoic acid + L-Amino acid <=> Dihomomethionine + 2-Oxo acid (R08626, EC 2.6.1.-). Catalysed by branched-chain amino acid aminotransferase: IA04_02160, IA04_08380, IA04_09795.

The pathway described above: 2-Oxocarboxylic acid metabolism - Flavobacterium psychrophilum V4-24
KEGG pathway fpw01210
Class: Pathway map

Modules complete in this genome
- Valine/isoleucine biosynthesis, pyruvate => valine / 2-oxobutanoate => isoleucine (M00019)
- Citrate cycle, first carbon oxidation, oxaloacetate => 2-oxoglutarate (M00010)
- Citrate cycle, second carbon oxidation, 2-oxoglutarate => oxaloacetate (M00011)
- Pyruvate oxidation, pyruvate => acetyl-CoA (M00307)
